Sporosarcina_sp_MAG_01_testmultiplegenomes (TheMEMOLab/SalmonMicrobialGenomeAtlas_SMGA): Glyoxylate and dicarboxylate metabolism
Organism: an organism or community that the file does not name
7 reactions and 11 genes.
The model file names no subsystems; reactions are grouped by the subsystem or pathway that their identifiers have in BiGG, VMH, KEGG or MetaCyc, so a group may be only a fragment of its pathway.

1. hydrogen peroxide hydrogen peroxide oxidoreductase (R_rxn00006), EC 1.11.1.21, 1.11.1.6
   2 H2O + O2 -> 2 Hydrogen peroxide  (cytosol)
   Genes: (Sporosarcina_sp._MAG_01__testmultiplegenomes.RAST.CDS.2253 or Sporosarcina_sp._MAG_01__testmultiplegenomes.RAST.CDS.2112) or (Sporosarcina_sp._MAG_01__testmultiplegenomes.RAST.CDS.529 or Sporosarcina_sp._MAG_01__testmultiplegenomes.RAST.CDS.642 or Sporosarcina_sp._MAG_01__testmultiplegenomes.RAST.CDS.930 or Sporosarcina_sp._MAG_01__testmultiplegenomes.RAST.CDS.537)

2. 4 hydroxy 2 oxoglutarate glyoxylate lyase pyruvate forming (R_rxn00328), EC 4.1.3.16, 4.1.3.42
   4 Hydroxy 2 oxoglutarate <-> Pyruvate + Glyoxylate  (cytosol)
   Genes: Sporosarcina_sp._MAG_01__testmultiplegenomes.RAST.CDS.564 and Sporosarcina_sp._MAG_01__testmultiplegenomes.RAST.CDS.564

3. isocitrate glyoxylate lyase succinate forming (R_rxn00336), EC 4.1.3.1
   Isocitrate -> Glyoxylate + Succinate  (cytosol)
   Genes: Sporosarcina_sp._MAG_01__testmultiplegenomes.RAST.CDS.2513

4. 10 Formyltetrahydrofolate amidohydrolase (R_rxn00691), EC 3.5.1.10
   H2O + 10-Formyltetrahydrofolate -> H+ + Formate + 5,6,7,8-Tetrahydrofolate  (cytosol)
   Genes: Sporosarcina_sp._MAG_01__testmultiplegenomes.RAST.CDS.2309

5. Glycerate NAD plus oxidoreductase (R_rxn01280), EC 1.1.1.60
   NAD+ + glyc_R <-> H+ + NADH + 2-Hydroxy-3-oxopropanoate  (cytosol)
   Genes: Sporosarcina_sp._MAG_01__testmultiplegenomes.RAST.CDS.1735

6. Glycerate NADP plus oxidoreductase (R_rxn01281), EC 1.1.1.60
   NADP+ + glyc_R <-> H+ + NADPH + 2-Hydroxy-3-oxopropanoate  (cytosol)
   Genes: Sporosarcina_sp._MAG_01__testmultiplegenomes.RAST.CDS.1735

7. L glutamate ferredoxin oxidoreductase transaminating (R_rxn12822), EC 1.4.7.1
   2 L-Glutamate + 2 Oxidized ferredoxin <-> 2 H+ + 2-Oxoglutarate + L-Glutamine + 2 Reduced ferredoxin  (cytosol)
   Genes: Sporosarcina_sp._MAG_01__testmultiplegenomes.RAST.CDS.2475

Genes: Sporosarcina_sp._MAG_01__testmultiplegenomes.RAST.CDS.2253, Sporosarcina_sp._MAG_01__testmultiplegenomes.RAST.CDS.2112, Sporosarcina_sp._MAG_01__testmultiplegenomes.RAST.CDS.529, Sporosarcina_sp._MAG_01__testmultiplegenomes.RAST.CDS.642, Sporosarcina_sp._MAG_01__testmultiplegenomes.RAST.CDS.930, Sporosarcina_sp._MAG_01__testmultiplegenomes.RAST.CDS.537, Sporosarcina_sp._MAG_01__testmultiplegenomes.RAST.CDS.564, Sporosarcina_sp._MAG_01__testmultiplegenomes.RAST.CDS.2513, Sporosarcina_sp._MAG_01__testmultiplegenomes.RAST.CDS.2309, Sporosarcina_sp._MAG_01__testmultiplegenomes.RAST.CDS.1735, Sporosarcina_sp._MAG_01__testmultiplegenomes.RAST.CDS.2475